gapfilled_cpd11416_c0 (C-CoMP-STC/GEM-mit1002): Folate biosynthesis
Organism: an organism or community that the file does not name
17 reactions and 18 genes.
The model file names no subsystems; reactions are grouped by the subsystem or pathway that their identifiers have in BiGG, VMH, KEGG or MetaCyc, so a group may be only a fragment of its pathway.

1. 5,6,7,8-tetrahydrobiopterin:NAD+ oxidoreductase, EC 1.5.1.34, 1.6.99.7
   NADH + H+ + Dihydrobiopterin ⇌ NAD + Tetrahydrobiopterin  (cytosol)
   Genes: 826

2. 5,6,7,8-tetrahydrobiopterin:NADP+ oxidoreductase, EC 1.5.1.34
   NADPH + H+ + Dihydrobiopterin ⇌ NADP + Tetrahydrobiopterin  (cytosol)
   Genes: 826

3. chorismate:L-glutamine aminotransferase, EC 2.6.1.85
   L-Glutamine + Chorismate ⇌ L-Glutamate + ADC  (cytosol)
   Genes: 1929 or 423

4. 7,8-dihydropteroate:L-glutamate ligase (ADP-forming), EC 6.3.2.12, 6.3.2.17
   ATP + L-Glutamate + Dihydropteroate → ADP + Phosphate + H+ + Dihydrofolate  (cytosol)
   Genes: 2442 and 2442

5. Tetrahydrofolate:L-glutamate gamma-ligase (ADP-forming), EC 6.3.2.17
   ATP + L-Glutamate + Tetrahydrofolate → ADP + Phosphate + H+ + THF-L-glutamate  (cytosol)
   Genes: 2442

6. 4-amino-4-deoxychorismate pyruvate-lyase, EC 4.1.3.38
   ADC → Pyruvate + H+ + ABEE  (cytosol)
   Genes: 1667

7. 2-amino-4-hydroxy-6-hydroxymethyl-7,8-dihydropteridine-diphosphate:4-aminobenzoate 2-amino-4-hydroxydihydropteridine-6-methenyltransferase, EC 2.5.1.15
   ABEE + 2-Amino-4-hydroxy-6-hydroxymethyl-7-8-dihydropteridinediphosphate → PPi + H+ + Dihydropteroate  (cytosol)
   Genes: 3572 or 721 or 1789

8. 2-amino-4-hydroxy-6-hydroxymethyl-7,8-dihydropteridine:4-aminobenzoate 2-amino-4-hydroxydihydropteridine-6-methenyltransferase, EC 2.5.1.15
   ABEE + 6-hydroxymethyl dihydropterin ⇌ H2O + Dihydropteroate  (cytosol)
   Genes: 3572 or 721 or 1789

9. GTP 8,9-hydrolase, EC 3.5.4.16
   H2O + GTP → Formamidopyrimidine nucleoside triphosphate  (cytosol)
   Genes: 3740 or 3636

10. formamidopyrimidine nucleoside triphosphate amidohydrolase, EC 3.5.4.16
   H2O + Formamidopyrimidine nucleoside triphosphate ⇌ Formate + H+ + 2,5-Diaminopyrimidine nucleoside triphosphate  (cytosol)
   Genes: 3740 or 3636

11. 2,5-Diaminopyrimidine nucleoside triphosphate mutase, EC 3.5.4.16
   2,5-Diaminopyrimidine nucleoside triphosphate ⇌ 2,5-Diamino-6-(5'-triphosphoryl-3',4'-trihydroxy-2'-oxopentyl)- amino-4-oxopyrimidine  (cytosol)
   Genes: 3740 or 3636

12. 2-Amino-4-hydroxy-6-(erythro-1,2,3-trihydroxypropyl) dihydropteridine triphosphate hydrolase, EC 3.5.4.16
   2,5-Diamino-6-(5'-triphosphoryl-3',4'-trihydroxy-2'-oxopentyl)- amino-4-oxopyrimidine → H2O + 7,8-Dihydroneopterin 3'-triphosphate  (cytosol)
   Genes: 3740 or 1893 or 3636

13. Dihydroneopterin triphosphate pyrophosphatase, EC 3.6.1.-, 3.6.1.67
   H2O + 7,8-Dihydroneopterin 3'-triphosphate → PPi + 2 H+ + Dihydroneopterin phosphate  (cytosol)
   Genes: 1290

14. 2-Amino-4-hydroxy-6-(erythro-1,2,3-trihydroxypropyl) dihydropteridine triphosphate phosphohydrolase (alkaline optimum), EC 3.1.3.1
   3 H2O + 7,8-Dihydroneopterin 3'-triphosphate → 3 Phosphate + 3 H+ + Dihydroneopterin  (cytosol)
   Genes: 2338 or 2948 or 2731 or 3489

15. 2-amino-4-hydroxy-6-(D-erythro-1,2,3-trihydroxypropyl)-7,8-dihydropteridine glycolaldehyde-lyase, EC 4.1.2.25
   Dihydroneopterin ⇌ Glycolaldehyde + 6-hydroxymethyl dihydropterin  (cytosol)
   Genes: 720

16. ATP:2-amino-4-hydroxy-6-hydroxymethyl-7,8-dihydropteridine 6'-pyrophosphotransferase, EC 2.7.6.3
   ATP + 6-hydroxymethyl dihydropterin → AMP + H+ + 2-Amino-4-hydroxy-6-hydroxymethyl-7-8-dihydropteridinediphosphate  (cytosol)
   Genes: 3572 or 721

17. 7-aminomethyl-7-carbaguanine:NADP+ oxidoreductase, EC 1.7.1.13
   2 NADP + Base Q ⇌ 2 NADPH + 3 H+ + 7-Cyano-7-deazaguanine  (cytosol)
   Genes: 963

Genes: 3572, 721, 1789, 720, 1290, 3740, 1893, 3636, 2338, 2948, 2731, 3489, 826, 1667, 1929, 423, 2442, 963